Gut microbiome atlas model msp_1783: Pantothenate and CoA biosynthesis
Organism: Fusobacterium periodonticum (metagenomic species pangenome msp_1783)
11 reactions.
The model file names no subsystems; reactions are grouped by the subsystem or pathway that their identifiers have in BiGG, VMH, KEGG or MetaCyc, so a group may be only a fragment of its pathway.

1. 2-Acetolactate pyruvate-lyase (carboxylating) (rxn00003), EC 2.2.1.6, 4.1.3.18
   2 Pyruvate + H+ -> CO2 + ALCTT  (cytosol)

2. 2,3-Dihydroxy-3-methylbutanoate:NADP+ oxidoreductase (isomerizing) (rxn02186), EC 1.1.1.86
   NADPH + H+ + ALCTT -> NADP + 2,3-Dihydroxy-isovalerate  (cytosol)

3. 2,3-Dihydroxy-3-methylbutanoate hydro-lyase (rxn00898), EC 4.2.1.9
   2,3-Dihydroxy-isovalerate -> H2O + 3-Methyl-2-oxobutanoate  (cytosol)

4. ATP:pantothenate 4'-phosphotransferase (rxn02128), EC 2.7.1.33, 2.7.1.34
   ATP + Pantetheine -> ADP + Phosphopantetheine  (cytosol)

5. ATP:pantetheine-4'-phosphate adenylyltransferase (rxn02175), EC 2.7.7.3
   ATP + Phosphopantetheine <-> PPi + Dephospho-CoA  (cytosol)

6. ATP:dephospho-CoA 3'-phosphotransferase (rxn00100), EC 2.7.1.24
   ATP + Dephospho-CoA -> ADP + CoA  (cytosol)

7. ATP:pantothenate 4'-phosphotransferase (rxn03047), EC 2.7.1.33
   ATP + N-Pantothenoylcysteine <-> ADP + (R)-4'-Phosphopantothenoyl-L-cysteine  (cytosol)

8. N-[(R)-4'-Phosphopantothenoyl]-L-cysteine carboxy-lyase (rxn02341), EC 4.1.1.36
   H+ + (R)-4'-Phosphopantothenoyl-L-cysteine -> CO2 + Phosphopantetheine  (cytosol)

9. CoA:apo-[acyl-carrier-protein] pantetheinephosphotransferase (rxn06023), EC 2.7.8.7
   CoA + apo-ACP -> Adenosine 3-5-bisphosphate + ACP  (cytosol)

10. ATP:pantothenate 4'-phosphotransferase (rxn12510), EC 2.7.1.33
   ATP + PAN -> ADP + 4-phosphopantothenate  (cytosol)

11. phosphopantothenate-cysteine ligase (rxn09177), EC 6.3.2.5
   CTP + L-Cysteine + 4-phosphopantothenate -> PPi + CMP + (R)-4'-Phosphopantothenoyl-L-cysteine  (cytosol)